One subsystem of AGORA2 Gordonia terrae C 6, a genome-scale metabolic model of Gordonia terrae C 6, version 2.01: 30 reactions and 38 genes.
Reactions are grouped by the subsystem they have in other AGORA2 strains.

- chorismate + L-glutamine → 4-amino-4-deoxychorismate + L-glutamate in the cytoplasm. 4-amino-4-deoxychorismate synthase (EC 2.6.1.85), encoded by 1316928.3.2624_21.peg or 1316928.3.3405_21_22.peg or 1316928.3.3405_21_22.peg or 1316928.3.4051_22.peg.
- 4-amino-4-deoxychorismate → 4-Aminobenzoate + H+ + Pyruvate in the cytoplasm. 4-aminobenzoate synthase (EC 4.1.3.38), encoded by 1316928.3.1657.peg.
- 2-Amino-4-hydroxy-6-hydroxymethyl-7,8-dihydropteridine + 4-Aminobenzoate → Dihydropteroate + H2O in the cytoplasm. dihydropteroate synthase (EC 2.5.1.15), encoded by g.31992.CDS.905.
- ATP + Dihydropteroate + L-glutamate → ADP + 7,8-Dihydrofolate + H+ + phosphate in the cytoplasm. dihydrofolate synthase (EC 6.3.2.12), encoded by 1316928.3.1161_11_19.peg.
- 7,8-Dihydrofolate + NADP+ ⇌ Folate + NADPH in the cytoplasm. dihydrofolate reductase (EC 1.5.1.3), encoded by g.31992.CDS.782 or g.31992.CDS.2779 or g.31992.CDS.2546 or g.31992.CDS.2956 or g.31992.CDS.2855 or g.31992.CDS.3517 or g.31992.CDS.658.
- 7,8-Dihydrofolate + H+ + NADPH ⇌ NADP+ + 5,6,7,8-Tetrahydrofolate in the cytoplasm. Dihydrofolate Reductase (EC 1.5.1.3), encoded by 1316928.3.2045_12.peg or 1316928.3.2597_12.peg or 1316928.3.2612_12.peg or 1316928.3.2651_12.peg or 1316928.3.3342_12.peg or 1316928.3.344_12.peg or 1316928.3.509_12.peg.
- ATP + 4 L-glutamate + 5,6,7,8-Tetrahydrofolate → pentaglutamyl folate (THF) + ADP + 3 H2O + H+ + phosphate in the cytoplasm. Folylpolyglutamate Synthetase (EC 6.3.2.17), encoded by 1316928.3.peg.1161.
- ATP + L-glutamate + 5,6,7,8-Tetrahydrofolate → ADP + H+ + phosphate + Tetrahydrofolyl-[Glu](2) in the cytoplasm. TetrahydrofolateL-glutamate gamma-ligase (ADP-forming) (EC 6.3.2.17), encoded by 1316928.3.1161_11_19.peg.
- 5-Formiminotetrahydrofolate + L-glutamate ⇌ N-Formimidoyl-L-glutamate + H+ + 5,6,7,8-Tetrahydrofolate in the cytoplasm. Glutamate formiminotransferase (EC 2.1.2.5) @ Glutamate formyltransferase, encoded by g.31992.CDS.686.
- Glycine + NAD+ + 5,6,7,8-Tetrahydrofolate → CO2 + 5,10-Methylenetetrahydrofolate + NADH + Ammonium in the cytoplasm. Glycine Cleavage System (EC 2.1.2.10), encoded by g.31992.CDS.3322 or g.31992.CDS.248.
- 5-Methyltetrahydrofolate + NADP+ ⇌ 2 H+ + 5,10-Methylenetetrahydrofolate + NADPH in the cytoplasm. methylenetetrahydrofolate reductase NADPH2 (EC 1.5.1.20), encoded by g.31992.CDS.3229.
- 5,10-Methylenetetrahydrofolate + NADP+ ⇌ 5,10-Methenyltetrahydrofolate + NADPH in the cytoplasm. Methylenetetrahydrofolate Dehydrogenase (NADP) (EC 1.5.1.5), encoded by g.31992.CDS.1731 and g.31992.CDS.1731.
- 5-formyltetrahydrofolate(2-) + H+ ⇌ H2O + 5,10-Methenyltetrahydrofolate in the cytoplasm. aminomethyltransferase, encoded by g.31992.CDS.248 or g.31992.CDS.3322.
- H2O + 5,10-Methenyltetrahydrofolate ⇌ 10-Formyltetrahydrofolate + H+ in the cytoplasm. Methenyltetrahydrofolate Cyclohydrolase (EC 3.5.4.9), encoded by g.31992.CDS.1731 and g.31992.CDS.1731.
- 10-Formyltetrahydrofolate + ATP + 4 L-glutamate → 10-formyltetrahydrofolate-[Glu](5) + ADP + 3 H2O + H+ + phosphate in the cytoplasm. Folylpolyglutamate Synthetase (10Fthf) (EC 6.3.2.17), encoded by g.31992.CDS.1411 and g.31992.CDS.1411.
- 10-Formyltetrahydrofolate + H2O → Formate + H+ + 5,6,7,8-Tetrahydrofolate in the cytoplasm. formyltetrahydrofolate deformylase (EC 3.5.1.10), encoded by g.31992.CDS.2547 or g.31992.CDS.3677.
- 4-Aminobenzoate + 6-hydroxymethyl-dihydropterin pyrophosphate → Dihydropteroate + Diphosphate in the cytoplasm. dihydropteroate synthase (EC 2.5.1.15), encoded by 1316928.3.peg.213.
- 2-Amino-4-hydroxy-6-hydroxymethyl-7,8-dihydropteridine diphosphate + 4-Aminobenzoate → Dihydropteroate + Diphosphate in the cytoplasm. dihydropteroate synthase (EC 2.5.1.15), encoded by 1316928.3.213.peg.
- meso-2,6-Diaminoheptanedioate + H2O + NADP+ ⇌ H+ + L-2-Amino-6-oxopimelate + NADPH + Ammonium in the cytoplasm. Meso-diaminopimelate D-dehydrogenase (EC 1.4.1.16), encoded by 1316928.3.2563.peg.
- 7,8-dihydroneopterin 3-triphosphate(4-) + H2O → Dihydroneopterin monophosphate + H+ + Diphosphate in the cytoplasm. Dihydroneopterin triphosphate pyrophosphatase (EC 3.6.1.-), no gene assigned.
- Dihydroneopterin monophosphate + H2O → Dihydroneopterin + phosphate in the cytoplasm. Dihydroneopterin monophosphate dephosphorylase (EC 3.6.1.-), no gene assigned.
- Dihydroneopterin → 2-Amino-4-hydroxy-6-hydroxymethyl-7,8-dihydropteridine + glycolaldehyde in the cytoplasm. dihydroneopterin aldolase (EC 4.1.2.25), encoded by 1316928.3.212_7.peg.
- 2-Amino-4-hydroxy-6-hydroxymethyl-7,8-dihydropteridine + ATP → 2-Amino-4-hydroxy-6-hydroxymethyl-7,8-dihydropteridine diphosphate + AMP + H+ in the cytoplasm. 2-amino-4-hydroxy-6-hydroxymethyldihydropteridine diphosphokinase (EC 2.7.6.3), encoded by 1316928.3.211.peg.
- Dihydroneopterin → 6-hydroxymethyl dihydropterin + glycolaldehyde in the cytoplasm. dihydroneopterin aldolase (EC 4.1.2.25), encoded by 1316928.3.peg.212.
- 6-hydroxymethyl dihydropterin + ATP → 6-hydroxymethyl-dihydropterin pyrophosphate + AMP + H+ in the cytoplasm. 6-hydroxymethyl-dihydropterin pyrophosphokinase (EC 2.7.6.3), encoded by 1316928.3.peg.211.
- 5-formyltetrahydrofolate(2-) + ATP → ADP + 5,10-Methenyltetrahydrofolate + phosphate in the cytoplasm. 5-Formethyltetrahydrofolate Cyclo-Ligase (EC 6.3.3.2), encoded by g.31992.CDS.3611.
- GTP + H2O → Formamidopyrimidine nucleoside triphosphate in the cytoplasm. GTP 7, 8-8, 9-Dihydrolase (EC 3.5.4.16), encoded by g.31992.CDS.109.
- Formamidopyrimidine nucleoside triphosphate + H2O → 2,5-Diaminopyrimidine nucleoside triphosphate + Formate + H+ in the cytoplasm. Formamidopyrimidine Nucleoside Triphosphate 7, 8-8, 9-Dihydrolase (EC 3.5.4.16), encoded by g.31992.CDS.109.
- 2,5-Diaminopyrimidine nucleoside triphosphate → 2,5-Diamino-6-(5-triphosphoryl-3,4-trihydroxy-2-oxopentyl)- amino-4-oxopyrimidine in the cytoplasm. GTP 7, 8-8, 9-Dihydrolase (EC 3.5.4.16), encoded by g.31992.CDS.109.
- 7,8-dihydroneopterin 3-triphosphate(4-) + H2O → 2,5-Diamino-6-(5-triphosphoryl-3,4-trihydroxy-2-oxopentyl)- amino-4-oxopyrimidine in the cytoplasm. 2-Amino-4-Hydroxy-6- (Erythro-1, 2, 3-Trihydroxypropyl) Dihydropteridine Triphosphate 7, 8-8, 9-Dihydrolase (EC 3.5.4.16), encoded by g.31992.CDS.109.

Subsystem: Folate metabolism